One subsystem of Rpom_05 (C-CoMP-STC/rpom-fba), a genome-scale metabolic model of an organism or community that the file does not name: 3 reactions and 2 genes.

1. 5.4.2.10-RXN-CPD-13469//GLUCOSAMINE-1P.26.
   alpha-D-glucosamine 6-phosphate ⇌ alpha-D-glucosamine 1-phosphate  (cytosol)
   Genes: glmM

2. Acetyl-CoA:D-glucosamine-1-phosphate N-acetyltransferase, EC 2.3.1.157
   alpha-D-glucosamine 1-phosphate + acetyl-CoA → N-acetyl-alpha-D-glucosamine 1-phosphate + CoA + H+  (cytosol)
   Genes: glmU

3. UTP:N-acetyl-alpha-D-glucosamine-1-phosphate uridylyltransferase, EC 2.7.7.23
   N-acetyl-alpha-D-glucosamine 1-phosphate + H+ + UTP → diphosphate + UDP-N-acetyl-alpha-D-glucosamine  (cytosol)
   Genes: glmU

Genes: glmU, glmM

Subsystem: ['PWY0-1261', 'UDPNAGSYN-PWY']